One subsystem of AGORA2 Campylobacter jejuni subsp jejuni H22082, a genome-scale metabolic model of Campylobacter jejuni subsp jejuni H22082, version 2.01: 4 reactions and 4 genes.

1. Retinol Dehydrogenase (All-Trans), EC 1.1.1.1, 1.1.1.105
   Nicotinamide adenine dinucleotide + All-trans-Retinol <-> proton + Nicotinamide adenine dinucleotide - reduced + All-trans-Retinal  (cytosol)
   Genes: WP_002864264.1
   Rhea 21287; KEGG R02124; MetaNetX MNXR103439

2. Retinol Isomerase (11-Cis), EC 5.2.1.7
   All-trans-Retinol <-> 11-cis-retinol  (cytosol)
   Genes: WP_002871985.1
   MetaNetX MNXR104002

3. Long-Chain-Alcohol O-Fatty-Acyltransferase, EC 2.3.1.75, 2.3.1.76, 2.3.1.135
   Palmitoyl-CoA (n-C16:0CoA) + 11-cis-retinol <-> 11-Cis-Retinyl-Palmitate + Coenzyme A  (cytosol)
   Genes: WP_019260300.1 or CJJH22082_RS0101650
   KEGG R08381

4. Acyl-CoA:retinol O-acyltransferase
   Acyl coenzyme A + All-trans-Retinol <-> Retinyl Ester + Coenzyme A + proton  (cytosol)
   Genes: CJJH22082_RS0101650 or WP_019260300.1

Genes: WP_019260300.1, CJJH22082_RS0101650, WP_002864264.1, WP_002871985.1

Subsystem: Vitamin A metabolism